Folate Metabolism in Treponema denticola ATCC 35405
Subsystem of EMBL GEMs Treponema denticola ATCC 35405, a genome-scale metabolic model of Treponema denticola ATCC 35405. It holds 11 reactions and 12 genes.
The model file names no subsystems; reactions are grouped by the subsystem or pathway that their identifiers have in BiGG, VMH, KEGG or MetaCyc, so a group may be only a fragment of its pathway.

reaction | equation | compartment | EC | gene rule | PMID
Dihydrofolate reductase | 7,8-Dihydrofolate + NADP+ <=> NADPH + Folate | cytosol | - | - | -
Formimidoyltransferase cyclodeaminase reversible | 2 H+ + 5forthf c => 5,10-Methenyltetrahydrofolate + Ammonium | cytosol | 4.3.1.4 | - | -
Methenyltetrahydrofolate cyclohydrolase | H2O + 5,10-Methenyltetrahydrofolate <=> 10-Formyltetrahydrofolate + H+ | cytosol | 3.5.4.9 | NP_970630.1 or NP_970636.1 or NP_970663.1 | -
Methylenetetrahydrofolate dehydrogenase (NADP) | 5,10-Methylenetetrahydrofolate + NADP+ <=> 5,10-Methenyltetrahydrofolate + NADPH | cytosol | 1.5.1.5 | NP_970630.1 | -
Tetrahydrofolate aminomethyltransferase | H2O + 5,10-Methenyltetrahydrofolate => 5-Formyltetrahydrofolate + H+ | cytosol | 2.1.2.10 | - | -
5 formethyltetrahydrofolate cyclo ligase | 5-Formyltetrahydrofolate + ATP => ADP + 5,10-Methenyltetrahydrofolate + Phosphate | cytosol | 6.3.3.2 | NP_971601.1 | -
5-Formyltetrahydrofolate | 5-Formyltetrahydrofolate + L-Glutamate + H+ => 5,6,7,8-Tetrahydrofolate + N-Formyl-L-glutamate | cytosol | 2.1.2.5 | NP_970910.1 | -
Formate-tetrahydrofolate ligase | ATP + Formate + 5,6,7,8-Tetrahydrofolate => 10-Formyltetrahydrofolate + ADP + Phosphate | cytosol | 6.3.4.3 | NP_970636.1 | -
Formimidoyltransferase cyclodeaminase | L-Glutamate + 5forthf c <=> H+ + 5,6,7,8-Tetrahydrofolate + N-Formimidoyl-L-glutamate | cytosol | 4.3.1.4 | NP_970910.1 | -
Glycine Cleavage System | Glycine + NAD+ + 5,6,7,8-Tetrahydrofolate => CO2 + 5,10-Methylenetetrahydrofolate + NADH + Ammonium | cytosol | 2.1.2.10 | NP_972230.1 and NP_972231.1 and NP_972232.1 and NP_972233.1 and NP_972235.1 | -
Glycolaldehyde dehydrogenase | Glycolaldehyde + H2O + NAD+ => Glycolate + 2 H+ + NADH | cytosol | 1.2.1.21 | NP_970697.1 or NP_973110.1 | -

Genes: NP_971601.1, NP_970636.1, NP_970697.1, NP_973110.1, NP_970910.1, NP_972230.1, NP_972231.1, NP_972232.1, NP_972233.1, NP_972235.1, NP_970630.1, NP_970663.1